Exchange and demand reactions in an organism or community that the file does not name
Subsystem of bin11.mdl (vicru93/Community-scale-metabolic-modelling-in-AD), a genome-scale metabolic model of an organism or community that the file does not name. It holds 108 reactions.

Boundary reactions, extracellular space, both ways: Na+; NADP; Cys-Gly; Gly-Tyr; L-Valine; Ala-Gln; Formate; Pyruvate; Sulfite; Ornithine; Phosphate; Acetate; ala-L-asp-L; PPi; O2; L-alanylglycine; TRHL; CoA; Cbl; S-Adenosyl-L-methionine; Cu2+; Gly-Phe; Gly-Met; D-Mannitol; H2; H2S2O3; Fe-enterochlin; H2O; Nitrous oxide; Vitamin B12; gly-pro-L; Gly-Cys; MTTL; D-Lactate; Dulcose; L-Glutamate; gly-asp-L; Ala-Leu; GLUM; Mn2+; GMP; Sucrose; Glycine; Cl-; NO; Ala-His; Gly-Leu; L-Tryptophan; Propionate; L-Leucine; Folate; L-Arginine; Ala-Ala; L-Methionine; Gly-Gln; Tetrathionate; Sulfate; Chorismate; Fumarate; L-Proline; Maltohexaose; CO2; Uracil; Co2+; Succinate; D-Glucose; AMP; Zn2+; 4-Hydroxybenzoate; K+; chromate; ala-L-Thr-L; ala-L-glu-L; Maltose; NH3; gly-glu-L; Salicin; Fe2+; Enterobactin; H2S; Mg; Ca2+; L-Lysine; L-Isoleucine; Thiamin; Hg2+; N-Acetyl-D-glucosamine; Vitamin B12r; Cd2+; Ni2+; XAN; fe3; gly-asn-L; L-Tyrosine; Pb; H+; Amylotriose; L-Aspartate; Spermidine; Acetaldehyde; Ursin; D-Fructose; D-Mannose; Calomide; Putrescine; Riboflavin; met-L-ala-L.
Boundary reactions, cytosol, leaves the system: Biomass.